Pathway: Nitrogen metabolism - Salmonella enterica subsp. enterica serovar Dublin
KEGG pathway sed00910
Organism: Salmonella enterica subsp. enterica serovar Dublin (Prokaryotes > Bacteria > Enterobacteria > Salmonella)
Genes are placed on KEGG's reference pathway by orthology. The organism may not use every step.
Class: Metabolism > Energy metabolism

The biological process of the nitrogen cycle is a complex interplay among different microorganisms catalyzing different reactions, where nitrogen is found in various oxidation states ranging from +5 in nitrate to -3 in ammonia. The core nitrogen cycle involves four reduction pathways and two oxidation pathways. Nitrogen fixation is the process of reducing atmospheric molecular nitrogen to ammonia, a biologically useful reduced form incorporated into amino acids and other vital compounds. The ability of fixing atmospheric nitrogen by the nitrogenase enzyme complex is present in restricted prokaryotes (diazotrophs). The other reduction pathways are assimilatory nitrate reduction and dissimilatory nitrate reduction both for conversion to ammonia, and denitrification. Denitrification is a respiration in which nitrate or nitrite is reduced as a terminal electron acceptor under low oxygen or anoxic conditions, producing gaseous nitrogen compounds (N2, NO and N2O) to the atmosphere. The two oxidation pathways are nitrification and anaerobic ammonium oxidation (anammox). Nitrification is the oxidation of ammonia (NH3) with oxygen into nitrite followed by the oxidation of nitrite into nitrate. The first step is performed by ammonia-oxidizing microorganisms (e.g., Nitrosomonas and Nitrosococcus) and the second step by nitrite-oxidizing microorganisms (e.g., Nitrobacter). Anammox is a biochemical process of oxidizing ammonium (NH4+) into dinitrogen gas (N2) using nitrite as an electron acceptor. It occurs in the anammoxosome, a membrane bound compartment inside the cytoplasm, of anammox bacteria (e.g., Planctomycetes).

Dissimilatory nitrate reduction, nitrate => ammonia (module M00530, complete in this genome):
Step 1: Nitrate => Nitrite. Nitrite + Acceptor + H2O <=> Nitrate + Reduced acceptor (R00798, EC 1.7.99.-). Catalysed by nitrate reductase / nitrite oxidoreductase, alpha subunit: narG (SeD_A1559), SeD_A1765; nitrate reductase / nitrite oxidoreductase, beta subunit: narH (SeD_A1560), narY (SeD_A1764); nitrate reductase gamma subunit: narI (SeD_A1562), narV (SeD_A1762); nitrate reductase (cytochrome): napA (SeD_A2602); nitrate reductase (cytochrome), electron transfer subunit: napB (SeD_A2599). Alternatively: Nitrate + Hydroquinone <=> Nitrite + Quinone + H2O (R09497, EC 1.7.5.1). Catalysed by nitrate reductase / nitrite oxidoreductase, alpha subunit: narG, SeD_A1765; nitrate reductase / nitrite oxidoreductase, beta subunit: narH, narY; nitrate reductase gamma subunit: narI, narV. Alternatively: 2 Ferrocytochrome + Nitrate <=> 2 Ferricytochrome + Nitrite + H2O (R03071, EC 1.9.6.1). Catalysed by nitrate reductase (cytochrome): napA.
Step 2: Nitrite => Ammonia. Ammonia + 3 NAD+ + 2 H2O <=> Nitrite + 3 NADH + 3 H+ (R00787, EC 1.7.1.15). Catalysed by nitrite reductase (NADH) large subunit: nirB (SeD_A3842); nitrite reductase (NADH) small subunit: nirD (SeD_A3844). Alternatively: Ammonia + 2 H2O + 6 Ferricytochrome c <=> Nitrite + 6 Ferrocytochrome c + 6 H+ (R05712, EC 1.7.2.2). Catalysed by nitrite reductase (cytochrome c-552): nrfA (SeD_A4671).

Further reactions:
* Carbamoyl phosphate => Carbamate. ATP + Carbamate <=> ADP + Carbamoyl phosphate (R01395, EC 2.7.2.2). Catalysed by carbamate kinase: arcC (SeD_A0580), arcC (SeD_A4849).
* Ammonia => L-Glutamine. ATP + L-Glutamate + Ammonia <=> ADP + Orthophosphate + L-Glutamine (R00253, EC 6.3.1.2). Catalysed by glutamine synthetase: glnA (SeD_A4396).
* L-Glutamate <=> Ammonia. L-Glutamate + NAD+ + H2O <=> 2-Oxoglutarate + Ammonia + NADH + H+ (R00243, EC 1.4.1.3). Catalysed by glutamate dehydrogenase (NAD(P)+): SeD_A1524.
* L-Glutamate <=> Ammonia. L-Glutamate + NADP+ + H2O <=> 2-Oxoglutarate + Ammonia + NADPH + H+ (R00248, EC 1.4.1.13, 1.4.1.3, 1.4.1.4). Catalysed by glutamate dehydrogenase (NAD(P)+): SeD_A1524; glutamate dehydrogenase (NADP+): gdhA (SeD_A2047); glutamate synthase (NADPH) small chain: gltD (SeD_A3691).
* L-Glutamine => L-Glutamate. 2 L-Glutamate + NADP+ <=> L-Glutamine + 2-Oxoglutarate + NADPH + H+ (R00114, EC 1.4.1.13). Catalysed by glutamate synthase (NADPH) small chain: gltD.
* CO2 => HCO3-. HCO3- + H+ <=> CO2 + H2O (R10092, EC 4.2.1.1). Catalysed by carbonic anhydrase: SeD_A0186, SeD_B0010.
* Hydroxylamine => Ammonia. Ammonia + NAD+ + H2O <=> Hydroxylamine + NADH + H+ (R00143, EC 1.7.99.1). Catalysed by hydroxylamine reductase: hcp (SeD_A1004).

Other genes on the map:
* SeD_A1558: MFS transporter, NNP family, nitrate/nitrite transporter [K02575]
* SeD_A1766: MFS transporter, NNP family, nitrate/nitrite transporter [K02575]

Compounds on the reference map, across all species:
Oxygen; CO2; Ammonia; L-Glutamate; Formate; L-Glutamine; Nitrite; Carbamoyl phosphate; Hydroxylamine; Nitrate; HCO3-; Formamide; Nitric oxide; Nitrogen; Nitrile; Nitrous oxide; Cyanate; Carbamate; Hydrazine; Nitroalkane

Modules complete in this genome:
* Dissimilatory nitrate reduction, nitrate => ammonia (M00530)

Related pathways:
* Arginine biosynthesis; Alanine, aspartate and glutamate metabolism; Cyanoamino acid metabolism; Glyoxylate and dicarboxylate metabolism; Methane metabolism; Other carbon fixation pathways
